Fatty acid elongation in Microcystis aeruginosa PCC 9701
Subsystem of Microcystis_aeruginosa_PCC_9701_net_KBase_model (jackmeersman/ComputationalBiologyResearch), a genome-scale metabolic model of Microcystis aeruginosa PCC 9701. It holds 7 reactions and 2 genes.
The model file names no subsystems; reactions are grouped by the subsystem or pathway that their identifiers have in BiGG, VMH, KEGG or MetaCyc, so a group may be only a fragment of its pathway.

- Acetyl-CoA + Hexanoyl-CoA <-> CoA + 3-Oxooctanoyl-CoA in the cytosol_0. Hexanoyl-CoA:acetyl-CoA C-acyltransferase (EC 2.3.1.16), encoded by kb|g.27461.CDS.4178.
- Acetyl-CoA + Octanoyl-CoA <-> CoA + 3-Oxodecanoyl-CoA in the cytosol_0. Octanoyl-CoA:acetyl-CoA C-acyltransferase (EC 2.3.1.16), encoded by kb|g.27461.CDS.4178.
- Acetyl-CoA + Myristoyl-CoA <-> CoA + 3-Oxopalmitoyl-CoA in the cytosol_0. myristoyl-CoA:acetylCoA C-myristoyltransferase (EC 2.3.1.155, 2.3.1.16), encoded by kb|g.27461.CDS.4178.
- Acetyl-CoA + Decanoyl-CoA <-> CoA + 3-Oxododecanoyl-CoA in the cytosol_0. Decanoyl-CoA:acetyl-CoA C-acyltransferase (EC 2.3.1.16), encoded by kb|g.27461.CDS.4178.
- Acetyl-CoA + Butyryl-CoA <-> CoA + 3-Oxohexanoyl-CoA in the cytosol_0. butanoyl CoA acetyl CoA C butanoyltransferase (EC 2.3.1.16, 2.3.1.9), encoded by ((kb|g.27461.CDS.4178)) or ((kb|g.27461.CDS.4178)).
- NADP + (R)-3-Hydroxyacyl-CoA <-> NADPH + H+ + 3-Oxoacyl-CoA in the cytosol_0. (3R)-3-Hydroxyacyl-CoA:NADP+ oxidoreductase (EC 1.1.1.330, 1.1.1.36), encoded by kb|g.27461.CDS.4207.
- Acetyl-CoA + Lauroyl-CoA <-> CoA + 3-Oxotetradecanoyl-CoA in the cytosol_0. Lauroyl-CoA:acetyl-CoA C-acyltransferase (EC 2.3.1.16), encoded by kb|g.27461.CDS.4178.

Genes: kb|g.27461.CDS.4178, kb|g.27461.CDS.4207